Organism: Saccharomyces cerevisiae
Category: Metabolite Pathway / Metabolic

Description:
The biosynthesis of cardiolipin (CL) begins in the endoplasmic reticulum. Glycerone phosphate interacts with an NADPH resulting in the release of NADP and glycerol 3-phosphate. Glycerol 3-phosphate reacts with glycerol-3-phosphate O-acyltransferase resulting in the release of 1-acyl-sn-glycerol 3-phosphate (lysophosphatidic acid or LysoPA). The resulting compound reacts with an acyl-CoA via lysophosphatidate acyltransferase, resulting in the release of a phosphatidic acid (PA or 1,2-diacyl-sn-glycerol 3-phosphate). Phosphatidic acid is transported to the mitochondrial outer membrane. Once in, it gets transported into the mitochondrial inner membrane. The phosphatidic acid reacts with cytidine triphosphate through a phosphatidate cytidyltransferase resulting in the release of a CDP-diacylglycerol (CDP-DG). The resulting compound reacts with a glycerol 3-phosphate through a CDP-diacylglycerol-glycerol-3-phosphate 3-phosphatidyltransferase resulting in the release of cytidine monophosphate and phosphatidylglycerophosphate (PGP). PGP reacts with phosphatidylglycerophosphatase GEP4 resulting in the release of phosphatidylglycerol (PG). PG reacts with a CDP-DG through a cardiolipin synthase resulting in the release of CL and cytidine monophosphate. Cardiolipin remodelling begins with the removal of an acyl chain to form 1-monolysocardiolipin (1-MLCL) via the lipase Cld1p. This is followed by the enzyme Taz1p transferring an acyl chain from a phospholipid (e.g. phosphatidylcholine) to reform cardiolipin.

Reactions:
1. Hydrogen Ion + Glycerone phosphate + NADPH => NADP + Glycerol 3-phosphate
2. (2E)-Hexadecenoyl-CoA + Glycerol 3-phosphate => Coenzyme A + 1-palmitoylglycerol 3-phosphate; catalysed by Glycerol-3-phosphate O-acyltransferase (GPT2, SCT1)
3. Palmityl-CoA + 1-palmitoylglycerol 3-phosphate => Coenzyme A + PA(12:0/15:1(9Z)); catalysed by oleoyl-CoA: lysophosphatidate acyltransferase (LOA1, ALE1, TGL4, SLC1, TGL5)
4. Transport: PA(12:0/15:1(9Z)) [Mitochondrial Outer Membrane] => PA(12:0/15:1(9Z)) [Inner Membrane]; transporter: Ups1/Mdm35p heterodimer (UPS1, MDM35)
5. Transport: PA(12:0/15:1(9Z)) [Endoplasmic Reticulum] => PA(12:0/15:1(9Z)) [Mitochondrial Outer Membrane]; transporter: ERMES COMPLEX (MMM1, MDM12, MDM10, MDM34)
6. Cytidine triphosphate + Hydrogen Ion + PA(12:0/15:1(9Z)) => CDP-DG(12:0/15:1(9Z)) + Pyrophosphate; catalysed by Phosphatidate cytidylyltransferase (CDS1, TAM41); EC 2.7.7.41
7. CDP-DG(12:0/15:1(9Z)) + Glycerol 3-phosphate => Cytidine monophosphate + PGP(16:0/16:0) + Hydrogen Ion; catalysed by CDP-diacylglycerol--glycerol-3-phosphate 3-phosphatidyltransferase (PGS1); EC 2.7.8.5
8. Water + PGP(16:0/16:0) => PG(16:0/16:0) + Phosphate; catalysed by Phosphatidylglycerophosphatase GEP4, mitochondrial (GEP4); EC 3.1.3.27
9. PG(16:0/16:0) + CDP-DG(16:1(9Z)/27:0) => Cytidine monophosphate + Hydrogen Ion + CL(12:0/15:1(9Z)/16:1(9Z)/27:0); catalysed by Cardiolipin synthase (CMP-forming) (CRD1); EC 2.7.8.41
10. CL(12:0/15:1(9Z)/16:1(9Z)/27:0) => CL(12:0/15:1(9Z)/16:1(9Z)/27:0) (the change is not specified)
11. CL(12:0/15:1(9Z)/16:1(9Z)/27:0) => 1-MLCL(0:0/12:0/15:1(9Z)/16:1(9Z)); catalysed by lipase Cldp1 (CENPK1137D_3078)
12. 1-MLCL(0:0/12:0/15:1(9Z)/16:1(9Z)) => 2-MLCL(12:0/15:1(9Z)/16:1(9Z)/0:0)
13. 2-MLCL(12:0/15:1(9Z)/16:1(9Z)/0:0) => 2-MLCL(12:0/15:1(9Z)/16:1(9Z)/0:0) (the change is not specified)
14. 2-MLCL(12:0/15:1(9Z)/16:1(9Z)/0:0) => CL(12:0/15:1(9Z)/16:1(9Z)/27:0); catalysed by transacylase Taz1p (CENPK1137D_1833)

Proteins:
Glycerol-3-phosphate O-acyltransferase 2 (GPT2, P36148); Glycerol-3-phosphate O-acyltransferase 1 (SCT1, P32784); acyl-CoA:lyso-phospholipid acyltransferase (ALE1, Q08548); Probable 1-acyl-sn-glycerol-3-phosphate acyltransferase (SLC1, P33333); Lipase 4 (TGL4, P36165); Lysophosphatidic acid:oleoyl-CoA acyltransferase 1 (LOA1, Q06508); Lipase 5 (TGL5, Q12043); CDP-diacylglycerol--glycerol-3-phosphate 3-phosphatidyltransferase (PGS1, P25578); Phosphatidate cytidylyltransferase, mitochondrial (TAM41, P53230); Phosphatidylglycerophosphatase GEP4, mitochondrial (GEP4, P38812); Protein UPS1, mitochondrial (UPS1, Q05776); Mitochondrial distribution and morphology protein 34 (MDM34, P53083); Phosphatidate cytidylyltransferase (CDS1, P38221); Mitochondrial distribution and morphology protein 35 (MDM35, O60200); Maintenance of mitochondrial morphology protein 1 (MMM1, P41800); Mitochondrial distribution and morphology protein 10 (MDM10, P18409); Mitochondrial distribution and morphology protein 12 (MDM12, Q92328); Cardiolipin synthase (CMP-forming) (CRD1, Q07560); lipase Cldp1 (CENPK1137D_3078, N1P9W4); transacylase Taz1p (CENPK1137D_1833, N1NWI7)

Metabolites:
(2E)-Hexadecenoyl-CoA; 1-MLCL(0:0/12:0/15:1(9Z)/16:1(9Z)); 1-palmitoylglycerol 3-phosphate; 2-MLCL(12:0/15:1(9Z)/16:1(9Z)/0:0); CDP-DG(12:0/15:1(9Z)); CDP-DG(16:1(9Z)/27:0); CL(12:0/15:1(9Z)/16:1(9Z)/27:0); Coenzyme A; Cytidine monophosphate; Cytidine triphosphate; Glycerol 3-phosphate; Glycerone phosphate; Hydrogen Ion; NADP; NADPH; PA(12:0/15:1(9Z)); PG(16:0/16:0); PGP(16:0/16:0); Palmityl-CoA; Phosphate; Pyrophosphate; Water

References:
PMID 8196651, PMID 7961476, PMID 15210723, PMID 7476212, PMID 8789261, PMID 9169874, PMID 11544256, PMID 8196765, PMID 24374639, PMID 7608137, PMID 1332308, PMID 8972579, PMID 8203164

Pathway: Cardiolipin Biosynthesis CL(12:0/15:1(9Z)/16:1(9Z)/27:0) (SMP0006305, PW007103)